Path2Models BMID000000142095: Taurine and hypotaurine metabolism
Organism: Lactobacillus helveticus R0052
2 reactions and 3 genes.
The model assigns no subsystems; reactions are grouped by the KEGG pathway of their KEGG reaction, so a group may be only a fragment of its pathway. Arrows are two-way because the pipeline did not curate directions.

1. acetyl-CoA:phosphate acetyltransferase, EC 2.3.1.8
   CoA + acetyl phosphate(2-) <-> acetyl-CoA(4-) + phosphate  (intracellular)
   Genes: R0052_08170

2. ATP:acetate phosphotransferase, EC 2.7.2.1, 2.7.2.15
   acetyl phosphate(2-) + ADP <-> acetate + ATP  (intracellular)
   Genes: R0052_08020 or R0052_09410